Brevundimonas-naejangsanensis (paromita98/RECONSTRUCTION-OF-GENOME-SCALE-METABOLIC-MODEL): aromatic biogenic amine degradation (bacteria)
Organism: Brevundimonas naejangsanensis
24 reactions and 5 genes.

1. 2,5-dioxopentanoate:NADP+ 5-oxidoreductase (rxn00196_c0), EC 1.2.1.26
   H2O + NADP + 2,5-Dioxopentanoate ⇌ 2 H+ + NADPH + 2-Oxoglutarate  (cytosol)
   Genes: NZ_CP032707_1_1326563_1327969 or NZ_CP032707_1_1634255_1632834 or NZ_CP032707_1_2027115_2025856
   KEGG R00264; MetaNetX MNXR106443

2. Acetaldehyde:NAD+ oxidoreductase (rxn00506_c0), EC 1.2.1.5
   H2O + NAD + Acetaldehyde → 2 H+ + NADH + Acetate  (cytosol)
   Genes: NZ_CP032707_1_1326563_1327969 or NZ_CP032707_1_1634255_1632834 or NZ_CP032707_1_2027295_2025856
   KEGG R00710; MetaNetX MNXR95749

3. 3-aminopropanal:NAD+ oxidoreductase (rxn00653_c0), EC 1.2.1.5
   2 H+ + NADH + beta-Alanine ⇌ H2O + NAD + 3-Aminopropanal  (cytosol)
   Genes: NZ_CP032707_1_1326563_1327969 or NZ_CP032707_1_1634255_1632834 or NZ_CP032707_1_2027295_2025856
   KEGG R00904; MetaNetX MNXR95748

4. D-Glyceraldehyde:NAD+ oxidoreductase (rxn01286_c0), EC 1.2.1.3, 1.1.1.70
   H2O + NAD + D-Glyceraldehyde → 2 H+ + NADH + Glycerate  (cytosol)
   Genes: NZ_CP032707_1_1326563_1327969 or NZ_CP032707_1_1634255_1632834 or NZ_CP032707_1_2027295_2025856
   KEGG R01752; MetaNetX MNXR100310

5. 4-Aminobutyraldehyde:NAD+ oxidoreductase (rxn01459_c0), EC 1.2.1.3, 1.1.1.70
   H2O + NADP + 4-Aminobutanal → 2 H+ + NADPH + GABA  (cytosol)
   Genes: NZ_CP032707_1_1326563_1327969 or NZ_CP032707_1_1634255_1632834 or NZ_CP032707_1_2027295_2025856
   KEGG R01986; MetaNetX MNXR94991

6. 4-aminobutanal:NAD+ 1-oxidoreductase (rxn01851_c0), EC 1.2.1.3, 1.1.1.70
   H2O + NAD + 4-Aminobutanal → 2 H+ + NADH + GABA  (cytosol)
   Genes: NZ_CP032707_1_1326563_1327969 or NZ_CP032707_1_1634255_1632834 or NZ_CP032707_1_2027295_2025856
   KEGG R02549; MetaNetX MNXR95191

7. Indole-3-acetaldehyde:NAD+ oxidoreductase (rxn01937_c0), EC 1.2.1.3, 1.1.1.70
   H2O + NAD + Indoleacetaldehyde ⇌ 2 H+ + NADH + Indoleacetate  (cytosol)
   Genes: NZ_CP032707_1_1326563_1327969 or NZ_CP032707_1_1634255_1632834 or NZ_CP032707_1_2027295_2025856
   KEGG R02678; MetaNetX MNXR95744

8. 4-Hydroxyphenylacetaldehyde:NAD+ oxidoreductase (rxn01943_c0), EC 1.2.1.29
   H2O + NAD + 4-Hydroxyphenylacetaldehyde ⇌ 2 H+ + NADH + 4-Hydroxyphenylacetate  (cytosol)
   Genes: NZ_CP032707_1_1326563_1327969 or NZ_CP032707_1_1634273_1632831
   MetaNetX MNXR95004

9. 2-Propyn-1-al:NAD+ oxidoreductase (rxn02106_c0), EC 1.2.1.3, 1.1.1.70
   H2O + NAD + 2-Propyn-1-al ⇌ 2 H+ + NADH + Propynoate  (cytosol)
   Genes: NZ_CP032707_1_1326563_1327969 or NZ_CP032707_1_1634255_1632834 or NZ_CP032707_1_2027295_2025856
   KEGG R02940; MetaNetX MNXR107839

10. D-Glucuronolactone:NAD+ oxidoreductase (rxn02122_c0), EC 1.2.1.3, 1.1.1.70
   2 H2O + NAD + Glucurone → 3 H+ + NADH + D-Glucarate  (cytosol)
   Genes: NZ_CP032707_1_1326563_1327969 or NZ_CP032707_1_1634255_1632834 or NZ_CP032707_1_2027295_2025856
   KEGG R02957; MetaNetX MNXR95753

11. 4-Trimethylammoniobutanal:NAD+ 1-oxidoreductase (rxn02350_c0), EC 1.2.1.47
   H2O + NAD + 4-Trimethylammoniobutanal ⇌ 2 H+ + NADH + gamma-butyrobetaine  (cytosol)
   Genes: NZ_CP032707_1_1326563_1327969 or NZ_CP032707_1_1634273_1632831 or NZ_CP032707_1_2027115_2025856
   KEGG R03283; MetaNetX MNXR108074

12. 3,4-Dihydroxyphenylacetaldehyde:NAD+ oxidoreductase (rxn02364_c0), EC 1.2.1.29
   H2O + NAD + Protocatechuatealdehyde ⇌ 2 H+ + NADH + Homoprotocatechuate  (cytosol)
   Genes: NZ_CP032707_1_1326563_1327969 or NZ_CP032707_1_1634255_1632834 or NZ_CP032707_1_2027295_2025856
   KEGG R03300; MetaNetX MNXR94831

13. (S)-Methylmalonate semialdehyde:NAD+ oxidoreductase (rxn02729_c0), EC 1.2.1.3, 1.1.1.70
   H2O + NAD + 3-Oxo-2-methylpropanoate ⇌ 2 H+ + NADH + Methylmalonate  (cytosol)
   Genes: NZ_CP032707_1_1326563_1327969 or NZ_CP032707_1_1634255_1632834 or NZ_CP032707_1_2027295_2025856

14. Imidazole acetaldehyde:NAD+ oxidoreductase (rxn02853_c0), EC 1.2.1.3, 1.1.1.70
   H2O + NAD + Imidazole acetaldehyde ⇌ 2 H+ + NADH + 4-Imidazoleacetate  (cytosol)
   Genes: NZ_CP032707_1_1326563_1327969 or NZ_CP032707_1_1634255_1632834 or NZ_CP032707_1_2027295_2025856
   KEGG R04065; MetaNetX MNXR95745

15. 3alpha,7alpha-Dihydroxy-5beta-cholestan-26-al:NAD+ oxidoreductase (rxn03106_c0), EC 1.2.1.3, 1.1.1.70
   H2O + NAD + 3alpha,7alpha-Dihydroxy-5beta-cholestan-26-al ⇌ 2 H+ + NADH + 3alpha,7alpha-Dihydroxy-5beta-cholestanate  (cytosol)
   Genes: NZ_CP032707_1_1326563_1327969 or NZ_CP032707_1_1634255_1632834 or NZ_CP032707_1_2027295_2025856
   KEGG R04506; MetaNetX MNXR108934

16. 3,4-Dihydroxymandelaldehyde:NAD+ oxidoreductase (rxn03335_c0), EC 1.2.1.5
   H2O + NAD + 3,4-Dihydroxymandelaldehyde ⇌ 2 H+ + NADH + Dihydroxymandelic acid  (cytosol)
   Genes: NZ_CP032707_1_1326563_1327969 or NZ_CP032707_1_1634255_1632834 or NZ_CP032707_1_2027295_2025856
   KEGG R04882; MetaNetX MNXR109188

17. 3-Methoxy-4-hydroxyphenylglycolaldehyde:NAD+ oxidoreductase (rxn03343_c0), EC 1.2.1.5
   H2O + NAD + 3-Methoxy-4-hydroxyphenylglycolaldehyde ⇌ 2 H+ + NADH + Vanillylmandelic acid  (cytosol)
   Genes: NZ_CP032707_1_1326563_1327969 or NZ_CP032707_1_1634255_1632834 or NZ_CP032707_1_2027295_2025856
   KEGG R04891; MetaNetX MNXR109196

18. 5-Hydroxyindoleacetaldehyde:NAD+ oxidoreductase (rxn03354_c0), EC 1.2.1.3, 1.1.1.70
   H2O + NAD + 5-Hydroxyindoleacetaldehyde ⇌ 2 H+ + NADH + 5-Hydroxyindoleacetate  (cytosol)
   Genes: NZ_CP032707_1_1326563_1327969 or NZ_CP032707_1_1634255_1632834 or NZ_CP032707_1_2027295_2025856
   KEGG R04903; MetaNetX MNXR109205

19. N4-Acetylaminobutanal:NAD+ oxidoreductase (rxn03423_c0), EC 1.2.1.3, 1.1.1.70
   H2O + NAD + N4-Acetylaminobutanal ⇌ 2 H+ + NADH + 4-Acetamidobutanoate  (cytosol)
   Genes: NZ_CP032707_1_1326563_1327969 or NZ_CP032707_1_1634255_1632834 or NZ_CP032707_1_2027295_2025856
   KEGG R05050; MetaNetX MNXR101805

20. Chloroacetaldehyde:NAD+ oxidoreductase (rxn03598_c0), EC 1.2.1.3, 1.1.1.70
   H2O + NAD + 2-Chloroethanal ⇌ 2 H+ + NADH + Chloroacetic acid  (cytosol)
   Genes: NZ_CP032707_1_1326563_1327969 or NZ_CP032707_1_1634255_1632834 or NZ_CP032707_1_2027295_2025856
   KEGG R05286; MetaNetX MNXR109457

21. Aldehyde:NAD+ oxidoreductase (rxn04234_c0), EC 1.2.1.3, 1.1.1.70
   H2O + NAD + Perillaldehyde ⇌ 2 H+ + NADH + Perillic acid  (cytosol)
   Genes: NZ_CP032707_1_1326563_1327969 or NZ_CP032707_1_1634255_1632834 or NZ_CP032707_1_2027295_2025856
   KEGG R06366; MetaNetX MNXR110183

22. 1-octanal dehydrogenase (NAD+) (rxn09975_c0), EC 1.2.1.3, 1.1.1.70
   H2O + NAD + octanal ⇌ 2 H+ + NADH + octanoate  (cytosol)
   Genes: NZ_CP032707_1_1326563_1327969 or NZ_CP032707_1_1634255_1632834 or NZ_CP032707_1_2027295_2025856
   MetaNetX MNXR95760

23. fatty aldehyde dehydrogenase (rxn19124_c0), EC 1.2.1.3, 1.1.1.70
   H2O + NAD + 1-Octanal ⇌ 2 H+ + NADH + octanoate  (cytosol)
   Genes: NZ_CP032707_1_1326563_1327969 or NZ_CP032707_1_1634255_1632834 or NZ_CP032707_1_2027295_2025856

24. 3-Butyn-1-al:NAD+ oxidoreductase (rxn33160_c0), EC 1.2.1.3, 1.1.1.70
   H2O + NAD + 3-Butyn-1-al ⇌ 2 H+ + NADH + 3-Butynoate  (cytosol)
   Genes: NZ_CP032707_1_1326563_1327969 or NZ_CP032707_1_1634255_1632834 or NZ_CP032707_1_2027295_2025856